One subsystem of Path2Models BMID000000140304, a genome-scale metabolic model of Granulibacter bethesdensis (strain ATCC BAA-1260 / CGDNIH1): 4 reactions and 8 genes.
The model assigns no subsystems; reactions are grouped by the KEGG pathway of their KEGG reaction, so a group may be only a fragment of its pathway. Arrows are two-way because the pipeline did not curate directions.

1. Aldehyde:NAD+ oxidoreductase, EC 1.2.1.3
   H2O + perillyl aldehyde + NAD(+) <-> 2 H(+) + NADH(2-) + perillate  (intracellular)
   Genes: GbCGDNIH1_1022

2. trans-2-Methyl-5-isopropylhexa-2,5-dienoyl-CoA hydro-lyase, EC 4.2.1.17
   3-Hydroxy-2,6-dimethyl-5-methylene-heptanoyl-CoA <-> trans-2-Methyl-5-isopropylhexa-2,5-dienoyl-CoA + H2O  (intracellular)
   Genes: GbCGDNIH1_1815

3. cis-2-Methyl-5-isopropylhexa-2,5-dienoyl-CoA hydro-lyase, EC 4.2.1.17
   3-Hydroxy-2,6-dimethyl-5-methylene-heptanoyl-CoA <-> cis-2-Methyl-5-isopropylhexa-2,5-dienoyl-CoA + H2O  (intracellular)
   Genes: GbCGDNIH1_1815

4. 2,6-Dimethyl-5-methylene-3-oxo-heptanoyl-CoA C-acetyltransferase, EC 2.3.1.-
   CoA + 2,6-Dimethyl-5-methylene-3-oxo-heptanoyl-CoA <-> propionyl-CoA(4-) + 3-Isopropylbut-3-enoyl-CoA  (intracellular)
   Genes: GbCGDNIH1_1140 or GbCGDNIH1_1149 or GbCGDNIH1_1995 or GbCGDNIH1_2204 or GbCGDNIH1_2232 or GbCGDNIH1_2283

Genes: GbCGDNIH1_1022, GbCGDNIH1_1815, GbCGDNIH1_1140, GbCGDNIH1_1149, GbCGDNIH1_1995, GbCGDNIH1_2204, GbCGDNIH1_2232, GbCGDNIH1_2283

Subsystem: Limonene and pinene degradation